33025.13 (emmamglass/ProbioticsAndWomensHealth): Glycerophospholipid metabolism
Organism: Phascolarctobacterium faecium
9 reactions and 9 genes.
The model file names no subsystems; reactions are grouped by the subsystem or pathway that their identifiers have in BiGG, VMH, KEGG or MetaCyc, so a group may be only a fragment of its pathway.
Gene identifiers with a prefix, such as fsi:Flexsi_0525, appear to be sequence matches in KEGG and can belong to other species.

- Lecithin + H2O <-> Choline + H+ + 1,2-diacyl-sn-glycerol 3-phosphate in the cytosol. Phosphatidylcholine phosphatidohydrolase (EC 3.1.4.4), encoded by fsi:Flexsi_0525 or dwd:DSCW_55880.
- Phosphatidylethanolamine + H2O <-> 1,2-diacyl-sn-glycerol 3-phosphate + H+ + Aminoethanol in the cytosol. Phosphatidylethanolamine phosphatidohydrolase (EC 3.1.4.4), encoded by fsi:Flexsi_0525 or dwd:DSCW_55880.
- CTP + 1,2-diacyl-sn-glycerol 3-phosphate <-> PPi + CDP-diacylglycerol in the cytosol. CTP:phosphatidate cytidyltransferase (EC 2.7.7.41), encoded by pfac:PFJ30894_01557.
- H+ + ps_BS <-> CO2 + Phosphatidylethanolamine in the cytosol. Phsophatidyl-L-serine carboxy-lyase (EC 4.1.1.65), encoded by lbj:LBJ_1632 or lmay:DPV73_12325 or pfac:PFJ30894_01656.
- DL-Glyceryl 1-phosphate + NAD <-> NADH + H+ + Glycerone-phosphate in the cytosol. Sn-Glycerol-1-Phosphate:Nad 2-Oxidoreductase (EC 1.1.1.261), encoded by pfac:PFJ30894_01576.
- NADP + DL-Glyceryl 1-phosphate <-> NADPH + H+ + Glycerone-phosphate in the cytosol. Sn-Glycerol-1-Phosphate:Nadp 2-Oxidoreductase (EC 1.1.1.261), encoded by pfac:PFJ30894_01576.
- Glycerol-3-phosphate + FAD <-> Glycerone-phosphate + FADH2 in the cytosol. RXN-6841 (EC 1.1.5.3, 1.1.99.5), encoded by pfac:PFJ30894_00420.
- 2 Phosphatidylglycerol <-> Glycerol + Cardiolipin in the cytosol. cardiolipin synthase (EC 2.7.8.-), encoded by caba:SBC2_45820.
- CTP + Glycerol-3-phosphate <-> CDPglycerol + PPi in the cytosol. CTP:sn-glycerol-3-phosphate cytidylyltransferase (EC 2.7.7.39), no gene assigned.

Genes: fsi:Flexsi_0525, dwd:DSCW_55880, lbj:LBJ_1632, lmay:DPV73_12325, pfac:PFJ30894_01656, pfac:PFJ30894_01576, pfac:PFJ30894_00420, caba:SBC2_45820, pfac:PFJ30894_01557